Pathway: Propanoate metabolism - Escherichia coli O45:K1:H7 S88 (ExPEC)
KEGG pathway ecz00640
Organism: Escherichia coli O45:K1:H7 S88 (ExPEC) (Prokaryotes > Bacteria > Enterobacteria > Escherichia)
Projected from a reference pathway through KEGG orthologs, so not all of it need apply to this organism.
Class: Metabolism > Carbohydrate metabolism

## Reactions
Propenoyl-CoA <=> 3-Hydroxypropionyl-CoA. 3-Hydroxypropionyl-CoA <=> Propenoyl-CoA + H2O (R03045, EC 4.2.1.17). Catalysed by 3-hydroxyacyl-CoA dehydrogenase / enoyl-CoA hydratase / 3-hydroxybutyryl-CoA epimerase: yfcX (ECS88_2488); 3-hydroxyacyl-CoA dehydrogenase / enoyl-CoA hydratase / 3-hydroxybutyryl-CoA epimerase / enoyl-CoA isomerase: fadB (ECS88_4294).
Oxaloacetate + Propanoyl-CoA <=> 2-Methylcitrate. 2-Methylcitrate + CoA <=> Propanoyl-CoA + Oxaloacetate + H2O (R00931, EC 2.3.3.5). Catalysed by 2-methylcitrate synthase: prpC (ECS88_0344).
2-Methylcitrate => (Z)-But-2-ene-1,2,3-tricarboxylate. 2-Methylcitrate <=> (Z)-But-2-ene-1,2,3-tricarboxylate + H2O (R04424, EC 4.2.1.79). Catalysed by 2-methylcitrate dehydratase: prpD (ECS88_0345).
(Z)-But-2-ene-1,2,3-tricarboxylate <=> (2S,3R)-3-Hydroxybutane-1,2,3-tricarboxylate. (2S,3R)-3-Hydroxybutane-1,2,3-tricarboxylate <=> (Z)-But-2-ene-1,2,3-tricarboxylate + H2O (R04425, EC 4.2.1.99). Catalysed by aconitate hydratase 2 / 2-methylisocitrate dehydratase: acnB (ECS88_0127).
(2S,3R)-3-Hydroxybutane-1,2,3-tricarboxylate <=> Succinate. (2S,3R)-3-Hydroxybutane-1,2,3-tricarboxylate <=> Pyruvate + Succinate (R00409, EC 4.1.3.30). Catalysed by methylisocitrate lyase: prpB (ECS88_0343).
Propanoyl-CoA <=> Propionyladenylate. Propionyladenylate + CoA <=> AMP + Propanoyl-CoA (R00926, EC 6.2.1.1, 6.2.1.17). Catalysed by acetyl-CoA synthetase: acs (ECS88_4562); propionyl-CoA synthetase: prpE (ECS88_0346).
Propionyladenylate <=> Propanoate. ATP + Propanoate <=> Diphosphate + Propionyladenylate (R01354, EC 6.2.1.1, 6.2.1.17). Catalysed by acetyl-CoA synthetase: acs; propionyl-CoA synthetase: prpE.
Propanoyl phosphate <=> Propanoyl-CoA. Propanoyl-CoA + Orthophosphate <=> Propanoyl phosphate + CoA (R00921, EC 2.3.1.8). Catalysed by phosphate acetyltransferase: pta (ECS88_2444).
2-Oxobutanoate <=> Propanoyl-CoA. 2-Oxobutanoate + CoA <=> Propanoyl-CoA + Formate (R06987, EC 2.3.1.54). Catalysed by formate C-acetyltransferase: tdcE (ECS88_3507), pflB (ECS88_0931).
Enzyme N6-(dihydrolipoyl)lysine => Enzyme N6-(lipoyl)lysine. Enzyme N6-(dihydrolipoyl)lysine + NAD+ <=> Enzyme N6-(lipoyl)lysine + NADH + H+ (R07618, EC 1.8.1.4). Catalysed by dihydrolipoyl dehydrogenase: lpd (ECS88_0125), ECS88_4536.
Propanoate <=> Propanoyl-CoA. Acetyl-CoA + Propanoate <=> Acetate + Propanoyl-CoA (R00928, EC 2.8.3.1). Catalysed by propionate CoA-transferase: ECS88_4527, ECS88_4795.
Propanoate <=> Propanoyl phosphate. ATP + Propanoate <=> ADP + Propanoyl phosphate (R01353, EC 2.7.2.1, 2.7.2.15). Catalysed by acetate kinase: ackA (ECS88_2443); propionate kinase: tdcD (ECS88_3508), ECS88_4678.
Propenoyl-CoA => Propanoyl-CoA. Propanoyl-CoA + NADP+ <=> Propenoyl-CoA + NADPH + H+ (R00919, EC 1.3.1.-). Catalysed by acrylyl-CoA reductase (NADPH): yhdH (ECS88_3630).
beta-Alanine <=> 3-Oxopropanoate. beta-Alanine + 2-Oxoglutarate <=> 3-Oxopropanoate + L-Glutamate (R00908, EC 2.6.1.19). Catalysed by 4-aminobutyrate aminotransferase / (S)-3-amino-2-methylpropionate transaminase / 5-aminovalerate transaminase: gabT (ECS88_2926).
Acetyl-CoA => Malonyl-CoA. ATP + Acetyl-CoA + HCO3- <=> ADP + Orthophosphate + Malonyl-CoA (R00742, EC 6.4.1.2). Catalysed by acetyl-CoA carboxylase, biotin carboxylase subunit: accC (ECS88_3632); acetyl-CoA carboxylase carboxyl transferase subunit alpha: accA (ECS88_0196); acetyl-CoA carboxylase carboxyl transferase subunit beta: accD (ECS88_2463); acetyl-CoA carboxylase biotin carboxyl carrier protein: accB (ECS88_3631).
Succinate <=> Succinyl-CoA. ATP + Succinate + CoA <=> ADP + Orthophosphate + Succinyl-CoA (R00405, EC 6.2.1.5). Catalysed by succinyl-CoA synthetase alpha subunit: sucD (ECS88_0754), sucD (ECS88_4538); succinyl-CoA synthetase beta subunit: sucC (ECS88_0753), sucC (ECS88_4537).
2-Hydroxybutanoic acid <=> 2-Oxobutanoate. 2-Hydroxybutanoic acid + NAD+ <=> 2-Oxobutanoate + NADH + H+ (R01000, EC 1.1.1.27). Catalysed by L-lactate dehydrogenase: ECS88_4540.
Glycerone phosphate => Methylglyoxal. Glycerone phosphate <=> Methylglyoxal + Orthophosphate (R01016, EC 4.2.3.3). Catalysed by methylglyoxal synthase: mgsA (ECS88_0985).
Methylglyoxal => Hydroxyacetone. Methylglyoxal + NADPH + H+ <=> Hydroxyacetone + NADP+ (R02528, EC 1.1.1.-). Catalysed by NADP-dependent alcohol dehydrogenase: yqhD (ECS88_3391).
Hydroxyacetone => Propane-1,2-diol. Propane-1,2-diol + NAD+ <=> Hydroxyacetone + NADH + H+ (R10717, EC 1.1.1.6). Catalysed by glycerol dehydrogenase: gldA (ECS88_4401).
Propane-1,2-diol <=> (S)-Lactaldehyde. Propane-1,2-diol + NAD+ <=> (S)-Lactaldehyde + NADH + H+ (R02257, EC 1.1.1.77). Catalysed by lactaldehyde reductase: fucO (ECS88_3068).
Methylglyoxal => Hydroxyacetone. Methylglyoxal + NADH + H+ <=> Hydroxyacetone + NAD+ (R10718, EC 1.1.1.-). Catalysed by methylglyoxal reductase: ydjG (ECS88_1823).
(S)-Lactaldehyde <=> Methylglyoxal. (S)-Lactaldehyde + NAD+ <=> Methylglyoxal + NADH + H+ (R10715, EC 1.1.1.6). Catalysed by glycerol dehydrogenase: gldA.
Propanal => Propane-1-ol. Propane-1-ol + NAD+ <=> Propanal + NADH + H+ (R02377, EC 1.1.1.202). Catalysed by 1-propanol dehydrogenase: ECS88_4685.
Propanal => Propanoyl-CoA. Propanal + NAD+ + CoA <=> Propanoyl-CoA + NADH + H+ (R09097, EC 1.2.1.87). Catalysed by propionaldehyde dehydrogenase: ECS88_4675.
(S)-Lactate <=> Lactoyl-CoA. Lactoyl-CoA + Propanoate <=> (S)-Lactate + Propanoyl-CoA (R01449, EC 2.8.3.1). Catalysed by propionate CoA-transferase: ECS88_4527, ECS88_4795.

## Compounds on the reference map, across all species
Acetyl-CoA; Succinate; Thiamin diphosphate; Malonyl-CoA; Succinyl-CoA; beta-Alanine; Propanoyl-CoA; 2-Oxobutanoate; Glycerone phosphate; Propanoate; (S)-Lactate; 3-Oxopropanoate; (S)-Lactaldehyde; Propanal; Acrylic acid; Methylglyoxal; Propane-1,2-diol; (S)-Methylmalonyl-CoA; Propynoate; Lactoyl-CoA; Propenoyl-CoA; 3-Hydroxypropanoate; (R)-Methylmalonyl-CoA; Methylmalonate; 2-Methylcitrate; beta-Alanyl-CoA; Propanoyl phosphate; (Z)-But-2-ene-1,2,3-tricarboxylate; (2S,3R)-3-Hydroxybutane-1,2,3-tricarboxylate; Hydroxyacetone; 3-Hydroxypropionyl-CoA; Propane-1-ol; Propionyladenylate; 2-Hydroxybutanoic acid; 3-Oxopropionyl-CoA; (S)-Methylmalonate semialdehyde; Enzyme N6-(lipoyl)lysine; Enzyme N6-(dihydrolipoyl)lysine; 2-(alpha-Hydroxypropyl)thiamine diphosphate; Enzyme N6-(S-propyldihydrolipoyl)lysine; 2-Methyl-trans-aconitate

## Modules complete in this genome
Methylcitrate cycle (M00982)

## Related pathways
Glycolysis / Gluconeogenesis; Citrate cycle (TCA cycle); Glycine, serine and threonine metabolism; Cysteine and methionine metabolism; Valine, leucine and isoleucine degradation; beta-Alanine metabolism; Pyruvate metabolism; C5-Branched dibasic acid metabolism; Pantothenate and CoA biosynthesis
